GCF_009696405.1 (pascalaldo/bigg_models_data): Glutamate metabolism
Organism: an organism or community that the file does not name
6 reactions and 12 genes.
The model file names no subsystems; reactions are grouped by the subsystem or pathway that their identifiers have in BiGG, VMH, KEGG or MetaCyc, so a group may be only a fragment of its pathway.

1. UDP N acetylglucosamine diphosphorylase (UDPACGLP), EC 2.7.7.23
   N-Acetyl-D-glucosamine 1-phosphate + H+ + UTP <=> Diphosphate + UDP-N-acetyl-D-galactosamine  (cytosol)
   Genes: CLOINNGCF_009696405_04355
   MetaNetX MNXR105047

2. Glutamine synthetase (GLNS), EC 6.3.1.2
   ATP + L-Glutamate + Ammonium => ADP + L-Glutamine + H+ + Phosphate  (cytosol)
   Genes: CLOINNGCF_009696405_09280 or CLOINNGCF_009696405_10240
   Rhea 16169, 16170; KEGG R00253; MetaNetX MNXR100024

3. Glutaminase (GLUN), EC 1.4.1.13, 1.4.7.1, 3.5.1.2, 3.5.1.38, 4.3.3.6, 6.3.4.2, 6.3.5.2, 6.3.5.4, 6.3.5.5
   L-Glutamine + H2O => L-Glutamate + Ammonium  (cytosol)
   Genes: CLOINNGCF_009696405_09465 or CLOINNGCF_009696405_18850
   Rhea 15889, 15890; KEGG R00256; MetaNetX MNXR100030

4. Glutamate dehydrogenase (NADP) (GLUDy), EC 1.4.1.13, 1.4.1.3, 1.4.1.4
   L-Glutamate + H2O + NADP+ <=> 2-Oxoglutarate + H+ + NADPH + Ammonium  (cytosol)
   Genes: CLOINNGCF_009696405_10220 or CLOINNGCF_009696405_15120
   Rhea 11612, 11613; KEGG R00248; MetaNetX MNXR100086

5. Glutamate synthase  NADH2 (GLUSx), EC 1.4.1.14
   2-Oxoglutarate + L-Glutamine + H+ + NADH => 2 L-Glutamate + NAD+  (cytosol)
   Genes: CLOINNGCF_009696405_09465 or (CLOINNGCF_009696405_10045 and CLOINNGCF_009696405_10225 and CLOINNGCF_009696405_10230 and CLOINNGCF_009696405_10235)
   Rhea 13753, 13754; KEGG R00093; MetaNetX MNXR100289

6. Glutamate synthase (NADPH) (GLUSy), EC 1.4.1.13
   2-Oxoglutarate + L-Glutamine + H+ + NADPH => 2 L-Glutamate + NADP+  (cytosol)
   Genes: CLOINNGCF_009696405_09465 or CLOINNGCF_009696405_10230 or (CLOINNGCF_009696405_01125 and CLOINNGCF_009696405_10230)
   Rhea 15501, 15502; KEGG R00114; MetaNetX MNXR100291